Cysteine and methionine metabolism in Blattabacterium sp. (Blattella germanica) str. Bge
Subsystem of KBase model GCF_000022605.2, a genome-scale metabolic model of Blattabacterium sp. (Blattella germanica) str. Bge. It holds 5 reactions and 5 genes.
The model file names no subsystems; reactions are grouped by the subsystem or pathway that their identifiers have in BiGG, VMH, KEGG or MetaCyc, so a group may be only a fragment of its pathway.

1. acetyl-CoA:L-serine O-acetyltransferase (rxn00423_c0), EC 2.3.1.30
   Acetyl-CoA + L-Serine => CoA + O-Acetyl-L-serine  (cytosol)
   Genes: BLBBGE_RS01355
   KEGG R00586

2. O3-acetyl-L-serine:hydrogen-sulfide 2-amino-2-carboxyethyltransferase (rxn00649_c0), EC 2.5.1.47, 2.5.1.65
   H2S + O-Acetyl-L-serine => Acetate + L-Cysteine  (cytosol)
   Genes: BLBBGE_RS01360
   KEGG R00897

3. L-Cysteine hydrogen-sulfide-lyase (deaminating; pyruvate-forming) (rxn00566_c0), EC 4.1.99.1, 4.4.1.1, 4.4.1.28
   H2O + L-Cysteine => NH3 + Pyruvate + H+ + H2S  (cytosol)
   Genes: BLBBGE_RS02795
   KEGG R00782

4. 5-Methyltetrahydropteroyltri-L-glutamate:L-homocysteine S-methyltransferase (rxn03052_c0), EC 2.1.1.14
   Homocysteine + 5-Methyltetrahydropteroyltri-L-glutamate <=> L-Methionine + Tetrahydropteroyltri-L-glutamate  (cytosol)
   Genes: BLBBGE_RS00565
   KEGG R04405

5. ATP:L-methionine S-adenosyltransferase (rxn00126_c0), EC 2.5.1.6
   H2O + ATP + L-Methionine => Phosphate + PPi + S-Adenosyl-L-methionine + H+  (cytosol)
   Genes: BLBBGE_RS01695
   KEGG R00177